Model Exported from COBRA Toolbox (arendma/COMMIT): Transport, nucleus
Organism: Chlamydomonas reinhardtii
15 reactions and 12 genes.

1. 2-Dehydropantoate transport, nucleus (2DHPtn)
   2-Dehydropantoate [cytosol] ⇌ 2-Dehydropantoate [nucleus]

2. S-Adenosylhomocysteine transport, nucleus (AHCYStn)
   S-Adenosyl-L-homocysteine [cytosol] ⇌ S-Adenosyl-L-homocysteine [nucleus]

3. S-Adenosyl-L-methionine transport, nucleus (AMETtn)
   S-Adenosyl-L-methionine [cytosol] ⇌ S-Adenosyl-L-methionine [nucleus]

4. AMP transport, nucleus (AMPtn)
   AMP [cytosol] ⇌ AMP [nucleus]

5. adenosine 5'-phosphosulfate transport, nucleus (APStn)
   Adenosine 5'-phosphosulfate [cytosol] ⇌ Adenosine 5'-phosphosulfate [nucleus]

6. GMP transport, nucleus (GMPtn)
   GMP [cytosol] ⇌ GMP [nucleus] + H+ [nucleus]

7. hydrogen peroxide transport via diffusion, nucleus (H2O2tn)
   Hydrogen peroxide [cytosol] ⇌ Hydrogen peroxide [nucleus]

8. water transport via diffusion, nucleus (H2Otn)
   H2O [cytosol] ⇌ H2O [nucleus]

9. Ammonium transporter, nucleus (NH4tn)
   Ammonium [cytosol] ⇌ Ammonium [nucleus]
   Genes: Cre13.g569850.t1.2 or Cre02.g111050.t1.1 or Cre03.g159254.t1.2 or Cre03.g159254.t2.1 or Cre07.g355650.t1.1 or Cre09.g400750.t1.2 or Cre14.g629920.t1.1 or Cre06.g293051.t1.1 or Cre12.g531000.t1.2 or Cre12.g531000.t2.1

10. O2 transport (diffusion), nucleus (O2tnr)
   O2 [cytosol] ⇌ O2 [nucleus]

11. phosphate transport, nuclear (PItn)
   Phosphate [cytosol] ⇌ Phosphate [nucleus]
   Genes: Cre03.g172300.t1.2

12. sulfate transport, nucleus (SO4tn)
   Sulfate [cytosol] ⇌ Sulfate [nucleus]

13. udp intracellular transport, nucleus (UDPtn)
   UDP [cytosol] ⇌ UDP [nucleus]

14. NAD transport, nucleus (NADtn)
   NAD+ [nucleus] → NAD+ [cytosol]

15. UDP-glucose ABC transporter, nuclear (UDPGtni)
   ATP [cytosol] + H2O [cytosol] + UDP-glucose [cytosol] → ADP [cytosol] + H+ [cytosol] + Phosphate [cytosol] + UDP-glucose [nucleus]
   Genes: Cre16.g673000.t1.2

Genes: Cre13.g569850.t1.2, Cre02.g111050.t1.1, Cre03.g159254.t1.2, Cre03.g159254.t2.1, Cre07.g355650.t1.1, Cre09.g400750.t1.2, Cre14.g629920.t1.1, Cre06.g293051.t1.1, Cre12.g531000.t1.2, Cre12.g531000.t2.1, Cre03.g172300.t1.2, Cre16.g673000.t1.2